AGORA2 Enterococcus sp GMD5E: Glycerophospholipid metabolism
Organism: Enterococcus sp GMD5E
108 reactions and 20 genes.

- 14-methyl-hexa-decanoyl-ACP + Coenzyme A <=> acyl carrier protein + fa12coa,Anteiso-C17:0 CoA Anteisoheptadecanoyl-CoA in the cytosol. 14-methyl-hexa-decanoyl-ACP[acyl-carrier-protein] transferase (EC 2.3.1.180), encoded by GMD5E_RS22310 or GMD5E_RS13240. MetaNetX MNXR53361.
- 2-methylbutanoyl-CoA(4-) + acyl carrier protein <=> 2-methylbutanoyl-ACP,2-methylbutyryl-ACP + Coenzyme A in the cytosol. 2-methylbutanoyl-CoA[acyl-carrier-protein] transferase (EC 2.3.1.180), encoded by GMD5E_RS13240 or GMD5E_RS22310. MetaNetX MNXR53357.
- 12-methyl-tetra-decanoyl-ACP + Coenzyme A <=> acyl carrier protein + fa4coa,Anteiso-C15:0 CoA Anteisopentadecanoyl-CoA in the cytosol. 12-methyl-tetra-decanoyl-ACP[acyl-carrier-protein] transferase (EC 2.3.1.180), encoded by GMD5E_RS22310 or GMD5E_RS13240. MetaNetX MNXR53360.
- acyl carrier protein + isobutyryl-CoA(4-) <=> 2-methylpropionyl-ACP,isobutyryl-ACP + Coenzyme A in the cytosol. 2-methylpropionyl-CoA[acyl-carrier-protein] transferase (EC 2.3.1.180), encoded by GMD5E_RS22310 or GMD5E_RS13240. MetaNetX MNXR53359.
- 14-methyl-pentadecanoyl-ACP + Coenzyme A <=> acyl carrier protein + fa6coa,Iso-C16:0 CoA Isohexadecanoyl-CoA in the cytosol. 14-methyl-pentadecanoyl-ACP[acyl-carrier-protein] transferase (EC 2.3.1.180), encoded by GMD5E_RS22310 or GMD5E_RS13240. MetaNetX MNXR53365.
- 15-methyl-hexa-decanoyl-ACP + Coenzyme A <=> acyl carrier protein + fa11coa, Iso-C17:0 CoA Isoheptadecanoyl-CoA in the cytosol. 15-methyl-hexa-decanoyl-ACP[acyl-carrier-protein] transferase (EC 2.3.1.180), encoded by GMD5E_RS22310 or GMD5E_RS13240. MetaNetX MNXR53363.
- 13-methyl-tetra-decanoyl-ACP + Coenzyme A <=> acyl carrier protein + fa3coa,Iso-C15:0 CoA Isopentadecanoyl-CoA in the cytosol. 13-methyl-tetra-decanoyl-ACP[acyl-carrier-protein] transferase (EC 2.3.1.180), encoded by GMD5E_RS22310 or GMD5E_RS13240. MetaNetX MNXR53362.
- 12-methyl-tridecanoyl-ACP + Coenzyme A <=> acyl carrier protein + fa1coa,Iso-C14:0 CoA Isotetradecanoyl-CoA in the cytosol. 12-methyl-tridecanoyl-ACP[acyl-carrier-protein] transferase (EC 2.3.1.180), encoded by GMD5E_RS22310 or GMD5E_RS13240. MetaNetX MNXR53364.
- acyl carrier protein + Isovaleryl-CoA <=> 3-methylbutanoyl-ACP,isovaleryl-ACP + Coenzyme A in the cytosol. 3-methylbutanoyl-CoA[acyl-carrier-protein] transferase (EC 2.3.1.180), encoded by GMD5E_RS22310 or GMD5E_RS13240. MetaNetX MNXR53358.
- Coenzyme A + Palmitoyl-ACP (n-C16:0ACP) <=> acyl carrier protein + Palmitoyl-CoA (n-C16:0CoA) in the cytosol. hexadecanoyl-ACP[acyl-carrier-protein] transferase (EC 2.3.1.180), encoded by GMD5E_RS13240 or GMD5E_RS22310. MetaNetX MNXR78083.
- Coenzyme A + Octadecanoyl-ACP (n-C18:0ACP) <=> acyl carrier protein + Stearoyl-CoA (n-C18:0CoA) in the cytosol. stearyl-ACP[acyl-carrier-protein] transferase (EC 2.3.1.180), encoded by GMD5E_RS22310 or GMD5E_RS13240. MetaNetX MNXR53368.
- Coenzyme A + Myristoyl-ACP (n-C14:0ACP) <=> acyl carrier protein + Tetradecanoyl-CoA (n-C14:0CoA) in the cytosol. tetradecanoyl-ACP[acyl-carrier-protein] transferase (EC 2.3.1.180), encoded by GMD5E_RS22310 or GMD5E_RS13240. MetaNetX MNXR53366.
- 1-tetradecanoyl-sn-glycerol 3-phosphate + Tetradecanoyl-CoA (n-C14:0CoA) => Coenzyme A + 1,2-ditetradecanoyl-sn-glycerol 3-phosphate in the cytosol. myristoyl-1-acylglycerol-3-phosphate O-acyltransferase (EC 2.3.1.51), encoded by GMD5E_RS16055. MetaNetX MNXR94333.
- CTP + proton + 1,2-ditetradecanoyl-sn-glycerol 3-phosphate => CDP-1,2-ditetradecanoylglycerol + Diphosphate in the cytosol. CDP-diacylglycerol synthetase (n-C14:0) (EC 2.7.7.41), encoded by GMD5E_RS19330. MetaNetX MNXR82152.
- CDP-1,2-ditetradecanoylglycerol + Glycerol 3-phosphate => CMP + proton + Phosphatidylglycerophosphate (ditetradecanoyl, n-C14:0) in the cytosol. Phosphatidylglycerol synthase (n-C14:0) (EC 2.7.8.5), encoded by GMD5E_RS22485 or GMD5E_RS21140. MetaNetX MNXR69693.
- 1-octadecanoyl-sn-glycerol 3-phosphate + Stearoyl-CoA (n-C18:0CoA) => Coenzyme A + 1,2-dioctadecanoyl-sn-glycerol 3-phosphate in the cytosol. stearoyl-1-acylglycerol-3-phosphate O-acyltransferase (EC 2.3.1.51), encoded by GMD5E_RS16055. MetaNetX MNXR94334.
- CTP + proton + 1,2-dioctadecanoyl-sn-glycerol 3-phosphate => CDP-1,2-dioctadecanoylglycerol + Diphosphate in the cytosol. CDP-diacylglycerol synthetase (n-C18:0) (EC 2.7.7.41), encoded by GMD5E_RS19330. MetaNetX MNXR82154.
- CDP-1,2-dioctadecanoylglycerol + Glycerol 3-phosphate => CMP + proton + Phosphatidylglycerophosphate (dioctadecanoyl, n-C18:0) in the cytosol. Phosphatidylglycerol synthase (n-C18:0) (EC 2.7.8.5), encoded by GMD5E_RS22485 or GMD5E_RS21140. MetaNetX MNXR69698.
- Water + Phosphatidylglycerophosphate (dioctadecanoyl, n-C18:0) => Phosphatidylglycerol (dioctadecanoyl, n-C18:0) + hydrogenphosphate in the cytosol. phosphatidylglycerol phosphate phosphatase (n-C18:0) (EC 3.1.3.27), no gene assigned. MetaNetX MNXR69686.
- 2 Phosphatidylglycerol (dioctadecanoyl, n-C18:0) <=> cardiolipin (tetraoctadecanoyl, n-C18:0) + Glycerol in the cytosol. stearoyl-cardiolipin synthase (EC 2.7.8.-), encoded by GMD5E_RS16770 or GMD5E_RS21645. MetaNetX MNXR80555.
- 2 Phosphatidylglycerol (ditetradecanoyl, n-C14:0) <=> cardiolipin (tetratetradecanoyl, n-C14:0) + Glycerol in the cytosol. myristoyl-cardiolipin synthase (EC 2.7.8.-), encoded by GMD5E_RS16770 or GMD5E_RS21645. MetaNetX MNXR94338.
- 2 Phosphatidylglycerol (dihexadecanoyl, n-C16:0) <=> cardiolipin (tetrahexadecanoyl, n-C16:0) + Glycerol in the cytosol. palmitoyl-cardiolipin synthase (EC 2.7.8.-), encoded by GMD5E_RS21645 or GMD5E_RS16770. MetaNetX MNXR80553.
- 2 Phosphatidylglycerol (12-methyl-tetradecanoyl, anteiso-C15) <=> cardiolipin (12-methyl-tetradecanoyl, anteiso-C15) + Glycerol in the cytosol. anteisopentadecanoyl-cardiolipin synthase (EC 2.7.8.-), encoded by GMD5E_RS16770 or GMD5E_RS21645. MetaNetX MNXR80560.
- 2 Phosphatidylglycerol (14-methyl-hexadecanoyl, anteiso-C17) <=> cardiolipin (14-methyl-hexadecanoyl, anteiso-C17) + Glycerol in the cytosol. anteisoheptadecanoyl-cardiolipin synthase (EC 2.7.8.-), encoded by GMD5E_RS21645 or GMD5E_RS16770. MetaNetX MNXR80557.
- 2 Phosphatidylglycerol (12-methyltridecanoyl, iso-C14) <=> cardiolipin (12-methyl-tridecanoyl, iso-C14) + Glycerol in the cytosol. isotetradecanoyl-cardiolipin synthase (EC 2.7.8.-), encoded by GMD5E_RS21645 or GMD5E_RS16770. MetaNetX MNXR80558.
- 2 Phosphatidylglycerol (13-methyltetradecanoyl, iso-C15) <=> cardiolipin (13-methyl-tetradecanoyl, iso-C15) + Glycerol in the cytosol. isopentadecanoyl-cardiolipin synthase (EC 2.7.8.-), encoded by GMD5E_RS16770 or GMD5E_RS21645. MetaNetX MNXR80559.
- 2 Phosphatidylglycerol (14-methylpentadecanoyl, iso-C16) <=> cardiolipin (14-methyl-pentadecanoyl, iso-C16) + Glycerol in the cytosol. isohexadecanoyl-cardiolipin synthase (EC 2.7.8.-), encoded by GMD5E_RS21645 or GMD5E_RS16770. MetaNetX MNXR80561.
- 2 Phosphatidylglycerol (15-methyl-hexadecanoyl, iso-C17) <=> cardiolipin (15-methyl-hexadecanoyl, iso-C17) + Glycerol in the cytosol. isoheptadecanoyl-cardiolipin synthase (EC 2.7.8.-), encoded by GMD5E_RS21645 or GMD5E_RS16770. MetaNetX MNXR80556.
- Glycerol + Nicotinamide adenine dinucleotide => glycerone + proton + Nicotinamide adenine dinucleotide - reduced in the cytosol. Glycerol dehydrogenase (EC 1.1.1.6), encoded by GMD5E_RS13725 or GMD5E_RS14230. MetaNetX MNXR69172.
- ATP + Glycerol => ADP + Glycerol 3-phosphate + proton in the cytosol. Glycerol Kinase (EC 2.7.1.30), encoded by GMD5E_RS22465. Rhea 21647; KEGG R00847; MetaNetX MNXR100348.
- Dodecanoyl-ACP (n-C12:0ACP) + Glycerol 3-phosphate => 1-acyl-sn-glycerol 3-phosphate(2-) + acyl carrier protein in the cytosol. glycerol-3-phosphate acyltransferase (C12:0) (EC 2.3.1.15), encoded by GMD5E_RS12530 and GMD5E_RS22720. MetaNetX MNXR55513.
- 1-acyl-sn-glycerol 3-phosphate(2-) + Dodecanoyl-ACP (n-C12:0ACP) => acyl carrier protein + 1,2-didodecanoyl-sn-glycerol 3-phosphate in the cytosol. 1-tetradecanoyl-sn-glycerol 3-phosphate O-acyltransferase (n-C12:0) (EC 2.3.1.51), encoded by GMD5E_RS16055. MetaNetX MNXR68311.
- CTP + proton + 1,2-didodecanoyl-sn-glycerol 3-phosphate => CDP-1,2-didodecanoylglycerol + Diphosphate in the cytosol. CDP-diacylglycerol synthetase (n-C12:0) (EC 2.7.7.41), encoded by GMD5E_RS19330. MetaNetX MNXR68647.
- CDP-1,2-didodecanoylglycerol + Glycerol 3-phosphate => CMP + proton + Phosphatidylglycerophosphate (didodecanoyl, n-C12:0) in the cytosol. Phosphatidylglycerol synthase (n-C12:0) (EC 2.7.8.5), encoded by GMD5E_RS22485 or GMD5E_RS21140. MetaNetX MNXR69692.
- Glycerol 3-phosphate + Myristoyl-ACP (n-C14:0ACP) => 1-tetradecanoyl-sn-glycerol 3-phosphate + acyl carrier protein in the cytosol. glycerol-3-phosphate acyltransferase (C14:0) (EC 2.3.1.15), encoded by GMD5E_RS22720 and GMD5E_RS12530. MetaNetX MNXR69065.
- 1-tetradecanoyl-sn-glycerol 3-phosphate + Myristoyl-ACP (n-C14:0ACP) => acyl carrier protein + 1,2-ditetradecanoyl-sn-glycerol 3-phosphate in the cytosol. 1-tetradecanoyl-sn-glycerol 3-phosphate O-acyltransferase (n-C14:0) (EC 2.3.1.51), encoded by GMD5E_RS16055. MetaNetX MNXR81582.
- Glycerol 3-phosphate + cis-tetradec-7-enoyl-[acyl-carrier protein] (n-C14:1) => 1-tetradec-7-enoyl-sn-glycerol 3-phosphate + acyl carrier protein in the cytosol. glycerol-3-phosphate acyltransferase (C14:1) (EC 2.3.1.15), encoded by GMD5E_RS22720 and GMD5E_RS12530. MetaNetX MNXR69066.
- 1-tetradec-7-enoyl-sn-glycerol 3-phosphate + cis-tetradec-7-enoyl-[acyl-carrier protein] (n-C14:1) => acyl carrier protein + 1,2-ditetradec-7-enoyl-sn-glycerol 3-phosphate in the cytosol. 1-tetradec-7-enoyl-sn-glycerol 3-phosphate O-acyltransferase (n-C14:1) (EC 2.3.1.51), encoded by GMD5E_RS16055. MetaNetX MNXR68313.
- CTP + proton + 1,2-ditetradec-7-enoyl-sn-glycerol 3-phosphate => CDP-1,2-ditetradec-7-enoylglycerol + Diphosphate in the cytosol. CDP-diacylglycerol synthetase (n-C14:1) (EC 2.7.7.41), encoded by GMD5E_RS19330. MetaNetX MNXR68649.
- CDP-1,2-ditetradec-7-enoylglycerol + Glycerol 3-phosphate => CMP + proton + Phosphatidylglycerophosphate (ditetradec-7-enoyl, n-C14:1) in the cytosol. Phosphatidylglycerol synthase (n-C14:1) (EC 2.7.8.5), encoded by GMD5E_RS22485 or GMD5E_RS21140. MetaNetX MNXR69694.
- Glycerol 3-phosphate + Palmitoyl-ACP (n-C16:0ACP) => 1-hexadecanoyl-sn-glycerol 3-phosphate + acyl carrier protein in the cytosol. glycerol-3-phosphate acyltransferase (C16:0) (EC 2.3.1.15), encoded by GMD5E_RS22720 and GMD5E_RS12530. MetaNetX MNXR69067.
- 1-hexadecanoyl-sn-glycerol 3-phosphate + Palmitoyl-CoA (n-C16:0CoA) => Coenzyme A + 1,2-dihexadecanoyl-sn-glycerol 3-phosphate in the cytosol. palmitoyl-1-acylglycerol-3-phosphate O-acyltransferase (EC 2.3.1.51), encoded by GMD5E_RS16055. MetaNetX MNXR94332.
- CTP + proton + 1,2-dihexadecanoyl-sn-glycerol 3-phosphate => CDP-1,2-dihexadecanoylglycerol + Diphosphate in the cytosol. CDP-diacylglycerol synthetase (n-C16:0) (EC 2.7.7.41), encoded by GMD5E_RS19330. MetaNetX MNXR82153.
- CDP-1,2-dihexadecanoylglycerol + Glycerol 3-phosphate => CMP + proton + Phosphatidylglycerophosphate (dihexadecanoyl, n-C16:0) in the cytosol. Phosphatidylglycerol synthase (n-C16:0) (EC 2.7.8.5), encoded by GMD5E_RS21140 or GMD5E_RS22485. MetaNetX MNXR69695.
- 1-hexadecanoyl-sn-glycerol 3-phosphate + Palmitoyl-ACP (n-C16:0ACP) => acyl carrier protein + 1,2-dihexadecanoyl-sn-glycerol 3-phosphate in the cytosol. 1-hexadecanoyl-sn-glycerol 3-phosphate O-acyltransferase (n-C16:0) (EC 2.3.1.51), encoded by GMD5E_RS16055. MetaNetX MNXR81583.
- Glycerol 3-phosphate + cis-hexadec-9-enoyl-[acyl-carrier protein] (n-C16:1) => 1-hexadec-9-enoyl-sn-glycerol 3-phosphate + acyl carrier protein in the cytosol. glycerol-3-phosphate acyltransferase (C16:1) (EC 2.3.1.15), encoded by GMD5E_RS22720 and GMD5E_RS12530. MetaNetX MNXR82925.
- 1-hexadec-9-enoyl-sn-glycerol 3-phosphate + cis-hexadec-9-enoyl-[acyl-carrier protein] (n-C16:1) => acyl carrier protein + 1,2-dihexadec-9-enoyl-sn-glycerol 3-phosphate in the cytosol. 1-hexadec-7-enoyl-sn-glycerol 3-phosphate O-acyltransferase (n-C16:1) (EC 2.3.1.51), encoded by GMD5E_RS16055. MetaNetX MNXR81585.
- CTP + proton + 1,2-dihexadec-9-enoyl-sn-glycerol 3-phosphate => CDP-1,2-dihexadec-9-enoylglycerol + Diphosphate in the cytosol. CDP-diacylglycerol synthetase (n-C16:1) (EC 2.7.7.41), encoded by GMD5E_RS19330. MetaNetX MNXR68652.
- CDP-1,2-dihexadec-9-enoylglycerol + Glycerol 3-phosphate => CMP + proton + Phosphatidylglycerophosphate (dihexadec-9-enoyl, n-C16:1) in the cytosol. Phosphatidylglycerol synthase (n-C16:1) (EC 2.7.8.5), encoded by GMD5E_RS21140 or GMD5E_RS22485. MetaNetX MNXR69697.
- Glycerol 3-phosphate + Octadecanoyl-ACP (n-C18:0ACP) => 1-octadecanoyl-sn-glycerol 3-phosphate + acyl carrier protein in the cytosol. glycerol-3-phosphate acyltransferase (C18:0) (EC 2.3.1.15), encoded by GMD5E_RS12530 and GMD5E_RS22720. MetaNetX MNXR82926.
- 1-octadecanoyl-sn-glycerol 3-phosphate + Octadecanoyl-ACP (n-C18:0ACP) => acyl carrier protein + 1,2-dioctadecanoyl-sn-glycerol 3-phosphate in the cytosol. 1-octadecanoyl-sn-glycerol 3-phosphate O-acyltransferase (n-C18:0) (EC 2.3.1.51), encoded by GMD5E_RS16055. MetaNetX MNXR81586.
- Glycerol 3-phosphate + cis-octadec-11-enoyl-[acyl-carrier protein] (n-C18:1) => 1-octadec-11-enoyl-sn-glycerol 3-phosphate + acyl carrier protein in the cytosol. glycerol-3-phosphate acyltransferase (C18:1) (EC 2.3.1.15), encoded by GMD5E_RS12530 and GMD5E_RS22720. MetaNetX MNXR82928.
- 1-octadec-11-enoyl-sn-glycerol 3-phosphate + cis-octadec-11-enoyl-[acyl-carrier protein] (n-C18:1) => acyl carrier protein + 1,2-dioctadec-11-enoyl-sn-glycerol 3-phosphate in the cytosol. 1-octadec-7-enoyl-sn-glycerol 3-phosphate O-acyltransferase (n-C18:1) (EC 2.3.1.51), encoded by GMD5E_RS16055. MetaNetX MNXR81588.
- CTP + proton + 1,2-dioctadec-11-enoyl-sn-glycerol 3-phosphate => CDP-1,2-dioctadec-11-enoylglycerol + Diphosphate in the cytosol. CDP-diacylglycerol synthetase (n-C18:1) (EC 2.7.7.41), encoded by GMD5E_RS19330. MetaNetX MNXR68654.
- CDP-1,2-dioctadec-11-enoylglycerol + Glycerol 3-phosphate => CMP + proton + Phosphatidylglycerophosphate (dioctadec-11-enoyl, n-C18:1) in the cytosol. Phosphatidylglycerol synthase (n-C18:1) (EC 2.7.8.5), encoded by GMD5E_RS22485 or GMD5E_RS21140. MetaNetX MNXR69699.
- fa4coa,Anteiso-C15:0 CoA Anteisopentadecanoyl-CoA + Glycerol 3-phosphate + proton => 1-anteisopentadecanoyl-sn-glycerol 3-phosphate (12-methyl-tetradecanoyl, anteiso-C15) + Coenzyme A in the cytosol. anteisopentadecanoyl-glycerol-3-phosphate O-acyltransferase (EC 2.3.1.15), encoded by GMD5E_RS12530 and GMD5E_RS22720. MetaNetX MNXR28666.
- 1-anteisopentadecanoyl-sn-glycerol 3-phosphate (12-methyl-tetradecanoyl, anteiso-C15) + fa4coa,Anteiso-C15:0 CoA Anteisopentadecanoyl-CoA => Coenzyme A + proton + 1,2-dianteisopentadecanoyl-sn-glycerol 3-phosphate (12-methyl-tetradecanoyl, anteiso-C15) in the cytosol. anteisopentadecanoyl-1-acylglycerol-3-phosphate O-acyltransferase (EC 2.3.1.51), encoded by GMD5E_RS16055. MetaNetX MNXR28675.
- CTP + proton + 1,2-dianteisopentadecanoyl-sn-glycerol 3-phosphate (12-methyl-tetradecanoyl, anteiso-C15) => CDP-1,2-dianteisopentadecanoylglycerol (12-methyl-tetradecanoyl, anteiso-C15) + Diphosphate in the cytosol. anteisopentadecanoyl-phosphatidate cytidylyltransferase (EC 2.7.7.41), encoded by GMD5E_RS19330. MetaNetX MNXR80505.
- CDP-1,2-dianteisopentadecanoylglycerol (12-methyl-tetradecanoyl, anteiso-C15) + Glycerol 3-phosphate => CMP + proton + Phosphatidylglycerophosphate (12-methyl-tetradecanoyl, anteiso-C15) in the cytosol. anteisopentadecanoyl-CDPdiacylglycerolsn-glycerol-3-phosphate 3-phosphatidyltransferase (EC 2.7.8.5), encoded by GMD5E_RS22485 or GMD5E_RS21140. MetaNetX MNXR28720.
- fa12coa,Anteiso-C17:0 CoA Anteisoheptadecanoyl-CoA + Glycerol 3-phosphate => 1-anteisoheptadecanoyl-sn-glycerol 3-phosphate (14-methyl-hexadecanoyl, anteiso-C17) + Coenzyme A in the cytosol. anteisoheptadecanoyl-glycerol-3-phosphate O-acyltransferase (EC 2.3.1.15), encoded by GMD5E_RS12530 and GMD5E_RS22720. MetaNetX MNXR28663.
- 1-anteisoheptadecanoyl-sn-glycerol 3-phosphate (14-methyl-hexadecanoyl, anteiso-C17) + fa12coa,Anteiso-C17:0 CoA Anteisoheptadecanoyl-CoA => Coenzyme A + 1,2-dianteisoheptadecanoyl-sn-glycerol 3-phosphate (14-methyl-hexadecanoyl, anteiso-C17) in the cytosol. anteisoheptadecanoyl-1-acylglycerol-3-phosphate O-acyltransferase (EC 2.3.1.51), encoded by GMD5E_RS16055. MetaNetX MNXR28671.
- CTP + proton + 1,2-dianteisoheptadecanoyl-sn-glycerol 3-phosphate (14-methyl-hexadecanoyl, anteiso-C17) => CDP-1,2-dianteisoheptadecanoylglycerol (14-methyl-hexadecanoyl, anteiso-C17) + Diphosphate in the cytosol. anteisoheptadecanoyl-phosphatidate cytidylyltransferase (EC 2.7.7.41), encoded by GMD5E_RS19330. MetaNetX MNXR80502.
- CDP-1,2-dianteisoheptadecanoylglycerol (14-methyl-hexadecanoyl, anteiso-C17) + Glycerol 3-phosphate => CMP + proton + Phosphatidylglycerophosphate (14-methyl-hexadecanoyl, anteiso-C17) in the cytosol. anteisoheptadecanoyl-CDPdiacylglycerolsn-glycerol-3-phosphate 3-phosphatidyltransferase (EC 2.7.8.5), encoded by GMD5E_RS21140 or GMD5E_RS22485. MetaNetX MNXR28717.
- Water + Phosphatidylglycerophosphate (14-methyl-hexadecanoyl, anteiso-C17) => Phosphatidylglycerol (14-methyl-hexadecanoyl, anteiso-C17) + hydrogenphosphate in the cytosol. anteisoheptadecanoyl-Phosphatidylglycerophosphate phosphohydrolase (EC 3.1.3.27), no gene assigned. MetaNetX MNXR28723.
- CDP-1,2-dianteisoheptadecanoylglycerol (14-methyl-hexadecanoyl, anteiso-C17) + L-serine => CMP + proton + Phosphatidylserine (14-methyl-hexadecanoyl, anteiso-C17) in the cytosol. anteisoheptadecanoyl-CDPdiacylglycerol-serine O-phosphatidyltransferase (EC 2.7.8.8), no gene assigned. MetaNetX MNXR28684.
- proton + Phosphatidylserine (14-methyl-hexadecanoyl, anteiso-C17) => Carbon dioxide + Phosphatidylethanolamine (14-methyl-hexadecanoyl, anteiso-C17) in the cytosol. anteisoheptadecanoyl-phosphatidylserine decarboxylase (EC 4.1.1.65), no gene assigned. MetaNetX MNXR28690.
- Glycerol 3-phosphate + proton + fa1coa,Iso-C14:0 CoA Isotetradecanoyl-CoA => 1-isotetradecanoyl-sn-glycerol 3-phosphate (12-methyl-tridecanoyl, iso-C14) + Coenzyme A in the cytosol. isotetradecanoyl-glycerol-3-phosphate O-acyltransferase (EC 2.3.1.15), encoded by GMD5E_RS22720 and GMD5E_RS12530. MetaNetX MNXR28664.
- 1-isotetradecanoyl-sn-glycerol 3-phosphate (12-methyl-tridecanoyl, iso-C14) + fa1coa,Iso-C14:0 CoA Isotetradecanoyl-CoA => Coenzyme A + proton + 1,2-diisotetradecanoyl-sn-glycerol 3-phosphate (12-methyl-tridecanoyl, iso-C14) in the cytosol. isotetradecanoyl-1-acylglycerol-3-phosphate O-acyltransferase (EC 2.3.1.51), encoded by GMD5E_RS16055. MetaNetX MNXR28673.
- CTP + proton + 1,2-diisotetradecanoyl-sn-glycerol 3-phosphate (12-methyl-tridecanoyl, iso-C14) => CDP-1,2-diisotetradecanoylglycerol (12-methyl-tridecanoyl, iso-C14) + Diphosphate in the cytosol. isotetradecanoyl-phosphatidate cytidylyltransferase (EC 2.7.7.41), encoded by GMD5E_RS19330. MetaNetX MNXR80503.
- CDP-1,2-diisotetradecanoylglycerol (12-methyl-tridecanoyl, iso-C14) + Glycerol 3-phosphate => CMP + proton + Phosphatidylglycerophosphate (12-methyltridecanoyl, iso-C14) in the cytosol. isotetradecanoyl-CDPdiacylglycerolsn-glycerol-3-phosphate 3-phosphatidyltransferase (EC 2.7.8.5), encoded by GMD5E_RS21140 or GMD5E_RS22485. MetaNetX MNXR28718.
- Glycerol 3-phosphate + proton + fa3coa,Iso-C15:0 CoA Isopentadecanoyl-CoA => 1-isopentadecanoyl-sn-glycerol 3-phosphate (13-methyl-tetradecanoyl, iso-C15) + Coenzyme A in the cytosol. isopentadecanoyl-glycerol-3-phosphate O-acyltransferase (EC 2.3.1.15), encoded by GMD5E_RS22720 and GMD5E_RS12530. MetaNetX MNXR28665.
- 1-isopentadecanoyl-sn-glycerol 3-phosphate (13-methyl-tetradecanoyl, iso-C15) + fa3coa,Iso-C15:0 CoA Isopentadecanoyl-CoA => Coenzyme A + proton + 1,2-diisopentadecanoyl-sn-glycerol 3-phosphate (13-methyl-tetradecanoyl, iso-C15) in the cytosol. isopentadecanoyl-1-acylglycerol-3-phosphate O-acyltransferase (EC 2.3.1.51), encoded by GMD5E_RS16055. MetaNetX MNXR28674.
- CTP + proton + 1,2-diisopentadecanoyl-sn-glycerol 3-phosphate (13-methyl-tetradecanoyl, iso-C15) => CDP-1,2-diisopentadecanoylglycerol (13-methyl-tetradecanoyl, iso-C15) + Diphosphate in the cytosol. isopentadecanoyl-phosphatidate cytidylyltransferase (EC 2.7.7.41), encoded by GMD5E_RS19330. MetaNetX MNXR80504.
- CDP-1,2-diisopentadecanoylglycerol (13-methyl-tetradecanoyl, iso-C15) + Glycerol 3-phosphate => CMP + proton + Phosphatidylglycerophosphate (13-methyltetradecanoyl, iso-C15) in the cytosol. isopentadecanoyl-CDPdiacylglycerolsn-glycerol-3-phosphate 3-phosphatidyltransferase (EC 2.7.8.5), encoded by GMD5E_RS21140 or GMD5E_RS22485. MetaNetX MNXR28719.
- Glycerol 3-phosphate + proton + fa6coa,Iso-C16:0 CoA Isohexadecanoyl-CoA => 1-isohexadecanoyl-sn-glycerol 3-phosphate (14-methyl-pentadecanoyl, iso-C16) + Coenzyme A in the cytosol. isohexadecanoyl-glycerol-3-phosphate O-acyltransferase (EC 2.3.1.15), encoded by GMD5E_RS12530 and GMD5E_RS22720. MetaNetX MNXR28667.
- 1-isohexadecanoyl-sn-glycerol 3-phosphate (14-methyl-pentadecanoyl, iso-C16) + fa6coa,Iso-C16:0 CoA Isohexadecanoyl-CoA => Coenzyme A + proton + 1,2-diisohexadecanoyl-sn-glycerol 3-phosphate (14-methyl-pentadecanoyl, iso-C16) in the cytosol. isohexadecanoyl-1-acylglycerol-3-phosphate O-acyltransferase (EC 2.3.1.51), encoded by GMD5E_RS16055. MetaNetX MNXR28676.
- CTP + proton + 1,2-diisohexadecanoyl-sn-glycerol 3-phosphate (14-methyl-pentadecanoyl, iso-C16) => CDP-1,2-diisohexadecanoylglycerol (14-methyl-pentadecanoyl, iso-C16) + Diphosphate in the cytosol. isohexadecanoyl-phosphatidate cytidylyltransferase (EC 2.7.7.41), encoded by GMD5E_RS19330. MetaNetX MNXR80506.
- CDP-1,2-diisohexadecanoylglycerol (14-methyl-pentadecanoyl, iso-C16) + Glycerol 3-phosphate => CMP + proton + Phosphatidylglycerophosphate (14-methylpentadecanoyl, iso-C16) in the cytosol. isohexadecanoyl-CDPdiacylglycerolsn-glycerol-3-phosphate 3-phosphatidyltransferase (EC 2.7.8.5), encoded by GMD5E_RS22485 or GMD5E_RS21140. MetaNetX MNXR28721.
- Glycerol 3-phosphate + fa11coa, Iso-C17:0 CoA Isoheptadecanoyl-CoA => 1-isoheptadecanoyl-sn-glycerol 3-phosphate (15-methyl-hexadecanoyl, iso-C17) + Coenzyme A in the cytosol. isoheptadecanoyl-glycerol-3-phosphate O-acyltransferase (EC 2.3.1.15), encoded by GMD5E_RS12530 and GMD5E_RS22720. MetaNetX MNXR28662.
- 1-isoheptadecanoyl-sn-glycerol 3-phosphate (15-methyl-hexadecanoyl, iso-C17) + fa11coa, Iso-C17:0 CoA Isoheptadecanoyl-CoA => Coenzyme A + 1,2-diisoheptadecanoyl-sn-glycerol 3-phosphate (15-methyl-hexadecanoyl, iso-C17) in the cytosol. isoheptadecanoyl-1-acylglycerol-3-phosphate O-acyltransferase (EC 2.3.1.51), encoded by GMD5E_RS16055. MetaNetX MNXR28672.
- CTP + proton + 1,2-diisoheptadecanoyl-sn-glycerol 3-phosphate (15-methyl-hexadecanoyl, iso-C17) => CDP-1,2-diisoheptadecanoylglycerol (15-methyl-hexadecanoyl, iso-C17) + Diphosphate in the cytosol. isoheptadecanoyl-phosphatidate cytidylyltransferase (EC 2.7.7.41), encoded by GMD5E_RS19330. MetaNetX MNXR80501.
- CDP-1,2-diisoheptadecanoylglycerol (15-methyl-hexadecanoyl, iso-C17) + Glycerol 3-phosphate => CMP + proton + Phosphatidylglycerophosphate (15-methyl-hexadecanoyl, iso-C17) in the cytosol. isoheptadecanoyl-CDPdiacylglycerolsn-glycerol-3-phosphate 3-phosphatidyltransferase (EC 2.7.8.5), encoded by GMD5E_RS22485 or GMD5E_RS21140. MetaNetX MNXR28716.
- Water + Phosphatidylglycerophosphate (15-methyl-hexadecanoyl, iso-C17) => Phosphatidylglycerol (15-methyl-hexadecanoyl, iso-C17) + hydrogenphosphate in the cytosol. isoheptadecanoyl-Phosphatidylglycerophosphate phosphohydrolase (EC 3.1.3.27), no gene assigned. MetaNetX MNXR28722.
- CDP-1,2-diisoheptadecanoylglycerol (15-methyl-hexadecanoyl, iso-C17) + L-serine => CMP + proton + Phosphatidylserine (15-methyl-hexadecanoyl, iso-C17) in the cytosol. isoheptadecanoyl-CDPdiacylglycerol-serine O-phosphatidyltransferase (EC 2.7.8.8), no gene assigned. MetaNetX MNXR28683.
- proton + Phosphatidylserine (15-methyl-hexadecanoyl, iso-C17) => Carbon dioxide + Phosphatidylethanolamine (15-methyl-hexadecanoyl, iso-C17) in the cytosol. isoheptadecanoyl-phosphatidylserine decarboxylase (EC 4.1.1.65), no gene assigned. MetaNetX MNXR28689.
- CTP + Glycerol 3-phosphate + proton => CDPglycerol + Diphosphate in the cytosol. glycerol-3-phosphate cytidylyltransferase (EC 2.7.7.39), no gene assigned. MetaNetX MNXR99874.
- Glycerol 3-phosphate + Nicotinamide adenine dinucleotide <=> Dihydroxyacetone phosphate + proton + Nicotinamide adenine dinucleotide - reduced in the cytosol. Glycerol-3-Phosphate Dehydrogenase (NAD) (EC 1.1.1.94), encoded by GMD5E_RS13875 or GMD5E_RS16840. MetaNetX MNXR2438.
- Glycerol 3-phosphate + Nicotinamide adenine dinucleotide phosphate => Dihydroxyacetone phosphate + proton + Nicotinamide adenine dinucleotide phosphate - reduced in the cytosol. glycerol-3-phosphate dehydrogenase (NADP) (EC 1.1.1.94), encoded by GMD5E_RS13875 or GMD5E_RS16840. Rhea 11099; KEGG R00844; MetaNetX MNXR99877.
- Glycerol 3-phosphate + O2 => Dihydroxyacetone phosphate + Hydrogen peroxide in the cytosol. glycerol 3 phosphate oxidase (EC 1.1.3.21), encoded by GMD5E_RS22470. MetaNetX MNXR14674.
- CDP-1,2-dioctadecanoylglycerol + L-serine => CMP + proton + phosphatidylserine (dioctadecanoyl, n-C18:0) in the cytosol. Phosphatidylserine syntase (n-C18:0) (EC 2.7.8.8), no gene assigned. MetaNetX MNXR69817.
- proton + phosphatidylserine (dioctadecanoyl, n-C18:0) => Carbon dioxide + phosphatidylethanolamine (dioctadecanoyl, n-C18:0) in the cytosol. Phosphatidylserine decarboxylase (n-C18:0) (EC 4.1.1.65), no gene assigned. MetaNetX MNXR69806.
- Acetyl-CoA + Water + 2,3,4,5-Tetrahydrodipicolinate <=> N Acetyl L 2 amino 6 oxopimelate + Coenzyme A in the cytosol. apolipoprotein N acyl transferase (EC 2.3.1.-), encoded by GMD5E_RS20840. MetaNetX MNXR7835.
- 1,2-Diacyl-sn-glycerol (didodecanoyl, n-C12:0) + ATP => ADP + proton + 1,2-didodecanoyl-sn-glycerol 3-phosphate in the cytosol. diacylglycerol kinase (n-C12:0) (EC 2.7.1.107), encoded by GMD5E_RS16990. MetaNetX MNXR94179.
- 1,2-Diacyl-sn-glycerol (ditetradecanoyl, n-C14:0) + ATP => ADP + proton + 1,2-ditetradecanoyl-sn-glycerol 3-phosphate in the cytosol. diacylglycerol kinase (n-C14:0) (EC 2.7.1.107), encoded by GMD5E_RS16990. MetaNetX MNXR94180.
- 1,2-Diacyl-sn-glycerol (ditetradec-7-enoyl, n-C14:1) + ATP => ADP + proton + 1,2-ditetradec-7-enoyl-sn-glycerol 3-phosphate in the cytosol. diacylglycerol kinase (n-C14:1) (EC 2.7.1.107), encoded by GMD5E_RS16990. MetaNetX MNXR94181.
- 1,2-Diacyl-sn-glycerol (dihexadecanoyl, n-C16:0) + ATP => ADP + proton + 1,2-dihexadecanoyl-sn-glycerol 3-phosphate in the cytosol. diacylglycerol kinase (n-C16:0) (EC 2.7.1.107), encoded by GMD5E_RS16990. MetaNetX MNXR82117.
- 1,2-Diacyl-sn-glycerol (dihexadec-9-enoyl, n-C16:1) + ATP => ADP + proton + 1,2-dihexadec-9-enoyl-sn-glycerol 3-phosphate in the cytosol. diacylglycerol kinase (n-C16:1) (EC 2.7.1.107), encoded by GMD5E_RS16990. MetaNetX MNXR94182.
- 1,2-Diacyl-sn-glycerol (dioctadecanoyl, n-C18:0) + ATP => ADP + proton + 1,2-dioctadecanoyl-sn-glycerol 3-phosphate in the cytosol. diacylglycerol kinase (n-C18:0) (EC 2.7.1.107), encoded by GMD5E_RS16990. MetaNetX MNXR94183.
- 1,2-Diacyl-sn-glycerol (dioctadec-11-enoyl, n-C18:1) + ATP => ADP + proton + 1,2-dioctadec-11-enoyl-sn-glycerol 3-phosphate in the cytosol. diacylglycerol kinase (n-C18:1) (EC 2.7.1.107), encoded by GMD5E_RS16990. MetaNetX MNXR94184.
- sn-Glycero-3-phosphocholine + Water => Choline + Glycerol 3-phosphate + proton in the cytosol. Glycerophosphodiester Phosphodiesterase (Glycerophosphocholine) (EC 3.1.4.2, 3.1.4.46), encoded by GMD5E_RS17540 or GMD5E_RS19555. Rhea 16064; KEGG R01030; MetaNetX MNXR100410.
- sn-Glycero-3-phosphoethanolamine + Water => Ethanolamine + Glycerol 3-phosphate + proton in the cytosol. Glycerophosphodiester phosphodiesterase (Glycerophosphoethanolamine) (EC 3.1.4.46), encoded by GMD5E_RS17540 or GMD5E_RS19555. MetaNetX MNXR2803.
- Glycerophosphoglycerol + Water => Glycerol 3-phosphate + Glycerol + proton in the cytosol. Glycerophosphodiester phosphodiesterase (Glycerophosphoglycerol) (EC 3.1.4.46), encoded by GMD5E_RS19555 or GMD5E_RS17540. MetaNetX MNXR69183.
- 1,2-Dianteisoheptadecanoyl-sn-glycerol + ATP => ADP + proton + 1,2-dianteisoheptadecanoyl-sn-glycerol 3-phosphate (14-methyl-hexadecanoyl, anteiso-C17) in the cytosol. anteisoheptadecanoyl-Diacylglycerol kinase (EC 2.7.1.107), encoded by GMD5E_RS16990. MetaNetX MNXR28711.
- 1,2-Dianteisopentadecanoyl-sn-glycerol + ATP => ADP + proton + 1,2-dianteisopentadecanoyl-sn-glycerol 3-phosphate (12-methyl-tetradecanoyl, anteiso-C15) in the cytosol. anteisopentadecanoyl-Diacylglycerol kinase (EC 2.7.1.107), encoded by GMD5E_RS16990. MetaNetX MNXR28714.
- 1,2-Diisoheptadecanoyl-sn-glycerol + ATP => ADP + proton + 1,2-diisoheptadecanoyl-sn-glycerol 3-phosphate (15-methyl-hexadecanoyl, iso-C17) in the cytosol. isoheptadecanoyl-Diacylglycerol kinase (EC 2.7.1.107), encoded by GMD5E_RS16990. MetaNetX MNXR28710.
- 1,2-Diisohexadecanoyl-sn-glycerol + ATP => ADP + proton + 1,2-diisohexadecanoyl-sn-glycerol 3-phosphate (14-methyl-pentadecanoyl, iso-C16) in the cytosol. isohexadecanoyl-Diacylglycerol kinase (EC 2.7.1.107), encoded by GMD5E_RS16990. MetaNetX MNXR28715.
- 1,2-Diisopentadecanoyl-sn-glycerol + ATP => ADP + proton + 1,2-diisopentadecanoyl-sn-glycerol 3-phosphate (13-methyl-tetradecanoyl, iso-C15) in the cytosol. isopentadecanoyl-Diacylglycerol kinase (EC 2.7.1.107), encoded by GMD5E_RS16990. MetaNetX MNXR28713.
- 1,2-Diisotetradecanoyl-sn-glycerol + ATP => ADP + proton + 1,2-diisotetradecanoyl-sn-glycerol 3-phosphate (12-methyl-tridecanoyl, iso-C14) in the cytosol. isotetradecanoyl-Diacylglycerol kinase (EC 2.7.1.107), encoded by GMD5E_RS16990. MetaNetX MNXR28712.

Genes: GMD5E_RS13240, GMD5E_RS22310, GMD5E_RS16055, GMD5E_RS20840, GMD5E_RS16770, GMD5E_RS21645, GMD5E_RS16990, GMD5E_RS19330, GMD5E_RS12530, GMD5E_RS22720, GMD5E_RS13875, GMD5E_RS16840, GMD5E_RS22470, GMD5E_RS13725, GMD5E_RS14230, GMD5E_RS22465, GMD5E_RS17540, GMD5E_RS19555, GMD5E_RS22485, GMD5E_RS21140